AGORA2 Salmonella enterica subsp enterica serovar Javiana str CFSAN001992: Nucleotide sugar metabolism
Organism: Salmonella enterica subsp enterica serovar Javiana str CFSAN001992
6 reactions and 15 genes.

1. GTP:alpha-D-glucose-1-phosphate guanylyltransferase
   D-Glucose 1-phosphate + GTP + H+ → GDP-glucose + Diphosphate  (cytosol)
   Genes: SEEJ0720_RS29640 or WP_000011578.1

2. CDP-3,6-dideoxy-D-glucose 2-epimerase
   CDP-3,6-dideoxy-D-glucose ⇌ CDP-3,6-dideoxy-D-mannose  (cytosol)
   Genes: WP_000866685.1 or SEEJ0720_RS37255

3. ADP:glucose-1-phosphate adenylyltransferase
   ADP + D-Glucose 1-phosphate + H+ ⇌ ADP alpha-D-glucoside(2-) + phosphate  (cytosol)
   Genes: WP_001528082.1

4. Glucose-1-Phosphate Thymidylyltransferase, EC 2.7.7.24
   dTTP + D-Glucose 1-phosphate + H+ → dTDP-glucose(2-) + Diphosphate  (cytosol)
   Genes: SEEJ0720_RS37270 or SEEJ0720_RS37800 or WP_000676080.1

5. DTDPglucose 4, 6-Dehydratase, EC 4.2.1.46
   dTDP-glucose(2-) → dTDP-4-dehydro-6-deoxy-alpha-D-glucose(2-) + H2O  (cytosol)
   Genes: SEEJ0720_RS37835 or WP_000697846.1 or SEEJ0720_RS37790 or SEEJ0720_RS37265 or WP_000822153.1

6. ATP:D-ribose-5-phosphate 1-phosphotransferase
   ATP + alpha-D-Ribose 5-phosphate ⇌ ADP + H+ + D-Ribose 1,5-bisphosphate  (cytosol)
   Genes: WP_000068097.1 or SEEJ0720_RS40185